One subsystem of Path2Models BMID000000140680, a genome-scale metabolic model of Porphyromonas gingivalis (strain TDC60): 1 reaction.
The model assigns no subsystems; reactions are grouped by the KEGG pathway of their KEGG reaction, so a group may be only a fragment of its pathway. Arrows are two-way because the pipeline did not curate directions.

- H(+) + H2O + L-1-piperideine-6-carboxylate ⇌ allysine zwitterion in the intracellular. (S)-2-Amino-6-oxohexanoate hydro-lyase (spontaneous) (EC 1.4.1.18), no gene assigned.

Subsystem: Tropane, piperidine and pyridine alkaloid biosynthesis